modelKMX_Inulinase (edkerk/pcSecYeastSpecies): Transport (part 93 of 111)
Organism: an organism or community that the file does not name
21474 reactions and 269 genes.
The model file names no subsystems; reactions are grouped by the subsystem or pathway that their identifiers have in BiGG, VMH, KEGG or MetaCyc, so a group may be only a fragment of its pathway.

17035. symport: H+, L-valine [e]=>[c] (r_1379_7)
   H+ [extracellular] + L-valine [extracellular] -> H+ [cytoplasm] + L-valine [cytoplasm]
   Genes: KLMA_80122

17036. symport: H+, L-valine [e]=>[c] (r_1379_8)
   H+ [extracellular] + L-valine [extracellular] -> H+ [cytoplasm] + L-valine [cytoplasm]
   Genes: KLMA_40123

17037. symport: H+, L-valine [e]=>[c] (r_1379_9)
   H+ [extracellular] + L-valine [extracellular] -> H+ [cytoplasm] + L-valine [cytoplasm]
   Genes: KLMA_10005

17038. antiport: H+ vs L-valine [e]<=>[c] (r_1475_10_fwd)
   H+ [cytoplasm] + L-valine [extracellular] -> L-valine [cytoplasm] + H+ [extracellular]
   Genes: KLMA_30001

17039. antiport: H+ vs L-valine [e]<=>[c] (r_1475_11_fwd)
   H+ [cytoplasm] + L-valine [extracellular] -> L-valine [cytoplasm] + H+ [extracellular]
   Genes: KLMA_50001

17040. antiport: H+ vs L-valine [e]<=>[c] (r_1475_12_fwd)
   H+ [cytoplasm] + L-valine [extracellular] -> L-valine [cytoplasm] + H+ [extracellular]
   Genes: KLMA_60558

17041. antiport: H+ vs L-valine [e]<=>[c] (r_1475_13_fwd)
   H+ [cytoplasm] + L-valine [extracellular] -> L-valine [cytoplasm] + H+ [extracellular]
   Genes: KLMA_70001

17042. antiport: H+ vs L-valine [e]<=>[c] (r_1475_14_fwd)
   H+ [cytoplasm] + L-valine [extracellular] -> L-valine [cytoplasm] + H+ [extracellular]
   Genes: KLMA_20366

17043. antiport: H+ vs L-valine [e]<=>[c] (r_1475_15_fwd)
   H+ [cytoplasm] + L-valine [extracellular] -> L-valine [cytoplasm] + H+ [extracellular]
   Genes: KLMA_30073

17044. antiport: H+ vs L-valine [e]<=>[c] (r_1475_16_fwd)
   H+ [cytoplasm] + L-valine [extracellular] -> L-valine [cytoplasm] + H+ [extracellular]
   Genes: KLMA_50233

17045. antiport: H+ vs L-valine [e]<=>[c] (r_1475_17_fwd)
   H+ [cytoplasm] + L-valine [extracellular] -> L-valine [cytoplasm] + H+ [extracellular]
   Genes: KLMA_50232

17046. antiport: H+ vs L-valine [e]<=>[c] (r_1475_18_fwd)
   H+ [cytoplasm] + L-valine [extracellular] -> L-valine [cytoplasm] + H+ [extracellular]
   Genes: KLMA_10532

17047. antiport: H+ vs L-valine [e]<=>[c] (r_1475_19_fwd)
   H+ [cytoplasm] + L-valine [extracellular] -> L-valine [cytoplasm] + H+ [extracellular]
   Genes: KLMA_40096

17048. antiport: H+ vs L-valine [e]<=>[c] (r_1475_1_fwd)
   H+ [cytoplasm] + L-valine [extracellular] -> L-valine [cytoplasm] + H+ [extracellular]
   Genes: KLMA_80174

17049. antiport: H+ vs L-valine [e]<=>[c] (r_1475_20_fwd)
   H+ [cytoplasm] + L-valine [extracellular] -> L-valine [cytoplasm] + H+ [extracellular]
   Genes: KLMA_20544

17050. antiport: H+ vs L-valine [e]<=>[c] (r_1475_21_fwd)
   H+ [cytoplasm] + L-valine [extracellular] -> L-valine [cytoplasm] + H+ [extracellular]
   Genes: KLMA_20151

17051. antiport: H+ vs L-valine [e]<=>[c] (r_1475_22_fwd)
   H+ [cytoplasm] + L-valine [extracellular] -> L-valine [cytoplasm] + H+ [extracellular]
   Genes: KLMA_40084

17052. antiport: H+ vs L-valine [e]<=>[c] (r_1475_23_fwd)
   H+ [cytoplasm] + L-valine [extracellular] -> L-valine [cytoplasm] + H+ [extracellular]
   Genes: KLMA_50139

17053. antiport: H+ vs L-valine [e]<=>[c] (r_1475_2_fwd)
   H+ [cytoplasm] + L-valine [extracellular] -> L-valine [cytoplasm] + H+ [extracellular]
   Genes: KLMA_40123

17054. antiport: H+ vs L-valine [e]<=>[c] (r_1475_3_fwd)
   H+ [cytoplasm] + L-valine [extracellular] -> L-valine [cytoplasm] + H+ [extracellular]
   Genes: KLMA_60074

17055. antiport: H+ vs L-valine [e]<=>[c] (r_1475_4_fwd)
   H+ [cytoplasm] + L-valine [extracellular] -> L-valine [cytoplasm] + H+ [extracellular]
   Genes: KLMA_10789

17056. antiport: H+ vs L-valine [e]<=>[c] (r_1475_5_fwd)
   H+ [cytoplasm] + L-valine [extracellular] -> L-valine [cytoplasm] + H+ [extracellular]
   Genes: KLMA_10394

17057. antiport: H+ vs L-valine [e]<=>[c] (r_1475_6_fwd)
   H+ [cytoplasm] + L-valine [extracellular] -> L-valine [cytoplasm] + H+ [extracellular]
   Genes: KLMA_10071

17058. antiport: H+ vs L-valine [e]<=>[c] (r_1475_7_fwd)
   H+ [cytoplasm] + L-valine [extracellular] -> L-valine [cytoplasm] + H+ [extracellular]
   Genes: KLMA_80054

17059. antiport: H+ vs L-valine [e]<=>[c] (r_1475_8_fwd)
   H+ [cytoplasm] + L-valine [extracellular] -> L-valine [cytoplasm] + H+ [extracellular]
   Genes: KLMA_80071

17060. antiport: H+ vs L-valine [e]<=>[c] (r_1475_9_fwd)
   H+ [cytoplasm] + L-valine [extracellular] -> L-valine [cytoplasm] + H+ [extracellular]
   Genes: KLMA_10009

17061. diffusion: L-valine [e]<=>[c] (r_1667_fwd)
   L-valine [extracellular] -> L-valine [cytoplasm]
   Genes: KLMA_10311

17062. active diffusion: laurate [c]=>[e] (r_1277_1)
   ATP [cytoplasm] + H2O [cytoplasm] + laurate [cytoplasm] -> H+ [cytoplasm] + ADP [cytoplasm] + phosphate [cytoplasm] + laurate [extracellular]
   Genes: KLMA_20644

17063. antiport: H+ vs laurate [e]<=>[c] (r_1476_1_rvs)
   H+ [cytoplasm] + laurate [extracellular] -> laurate [cytoplasm] + H+ [extracellular]
   Genes: KLMA_40084

17064. active diffusion: laurate [c]=>[e] (r_1277_2)
   ATP [cytoplasm] + H2O [cytoplasm] + laurate [cytoplasm] -> H+ [cytoplasm] + ADP [cytoplasm] + phosphate [cytoplasm] + laurate [extracellular]
   Genes: KLMA_50118

17065. antiport: H+ vs laurate [e]<=>[c] (r_1476_2_rvs)
   H+ [cytoplasm] + laurate [extracellular] -> laurate [cytoplasm] + H+ [extracellular]
   Genes: KLMA_50139

17066. active diffusion: laurate [c]=>[e] (r_1277_3)
   ATP [cytoplasm] + H2O [cytoplasm] + laurate [cytoplasm] -> H+ [cytoplasm] + ADP [cytoplasm] + phosphate [cytoplasm] + laurate [extracellular]
   Genes: KLMA_70191

17067. diffusion: laurate [e]<=>[c] (r_1668_1_fwd)
   laurate [extracellular] -> laurate [cytoplasm]
   Genes: KLMA_20691

17068. active diffusion: laurate [c]=>[e] (r_1277_4)
   ATP [cytoplasm] + H2O [cytoplasm] + laurate [cytoplasm] -> H+ [cytoplasm] + ADP [cytoplasm] + phosphate [cytoplasm] + laurate [extracellular]
   Genes: KLMA_10710

17069. diffusion: laurate [e]<=>[c] (r_1668_2_fwd)
   laurate [extracellular] -> laurate [cytoplasm]
   Genes: KLMA_60040

17070. active diffusion: laurate [c]=>[e] (r_1277_5)
   ATP [cytoplasm] + H2O [cytoplasm] + laurate [cytoplasm] -> H+ [cytoplasm] + ADP [cytoplasm] + phosphate [cytoplasm] + laurate [extracellular]
   Genes: KLMA_50290

17071. diffusion: laurate [e]<=>[c] (r_1668_3_fwd)
   laurate [extracellular] -> laurate [cytoplasm]
   Genes: KLMA_20423

17072. antiport: H+ vs laurate [e]<=>[c] (r_1476_1_fwd)
   laurate [cytoplasm] + H+ [extracellular] -> H+ [cytoplasm] + laurate [extracellular]
   Genes: KLMA_40084

17073. diffusion: laurate [e]<=>[c] (r_1668_4_fwd)
   laurate [extracellular] -> laurate [cytoplasm]
   Genes: KLMA_20459

17074. antiport: H+ vs laurate [e]<=>[c] (r_1476_2_fwd)
   laurate [cytoplasm] + H+ [extracellular] -> H+ [cytoplasm] + laurate [extracellular]
   Genes: KLMA_50139

17075. diffusion: laurate [e]<=>[c] (r_1668_5_fwd)
   laurate [extracellular] -> laurate [cytoplasm]
   Genes: KLMA_80367

17076. diffusion: laurate [e]<=>[c] (r_1668_1_rvs)
   laurate [cytoplasm] -> laurate [extracellular]
   Genes: KLMA_20691

17077. diffusion: laurate [e]<=>[c] (r_1668_6_fwd)
   laurate [extracellular] -> laurate [cytoplasm]
   Genes: KLMA_50592

17078. diffusion: laurate [e]<=>[c] (r_1668_2_rvs)
   laurate [cytoplasm] -> laurate [extracellular]
   Genes: KLMA_60040

17079. diffusion: laurate [e]<=>[c] (r_1668_7_fwd)
   laurate [extracellular] -> laurate [cytoplasm]
   Genes: KLMA_10712

17080. diffusion: laurate [e]<=>[c] (r_1668_3_rvs)
   laurate [cytoplasm] -> laurate [extracellular]
   Genes: KLMA_20423

17081. diffusion: laurate [e]<=>[c] (r_1668_8_fwd)
   laurate [extracellular] -> laurate [cytoplasm]
   Genes: KLMA_50274

17082. diffusion: laurate [e]<=>[c] (r_1668_4_rvs)
   laurate [cytoplasm] -> laurate [extracellular]
   Genes: KLMA_20459

17083. diffusion: laurate [e]<=>[c] (r_1668_5_rvs)
   laurate [cytoplasm] -> laurate [extracellular]
   Genes: KLMA_80367

17084. diffusion: laurate [e]<=>[c] (r_1668_6_rvs)
   laurate [cytoplasm] -> laurate [extracellular]
   Genes: KLMA_50592

17085. diffusion: laurate [e]<=>[c] (r_1668_7_rvs)
   laurate [cytoplasm] -> laurate [extracellular]
   Genes: KLMA_10712

17086. diffusion: laurate [e]<=>[c] (r_1668_8_rvs)
   laurate [cytoplasm] -> laurate [extracellular]
   Genes: KLMA_50274

17087. active diffusion: myristate [c]=>[e] (r_1278_1)
   ATP [cytoplasm] + H2O [cytoplasm] + myristate [cytoplasm] -> H+ [cytoplasm] + ADP [cytoplasm] + phosphate [cytoplasm] + myristate [extracellular]
   Genes: KLMA_20644

17088. diffusion: myristate [e]<=>[c] (r_1673_1_rvs)
   myristate [extracellular] -> myristate [cytoplasm]
   Genes: KLMA_20691

17089. active diffusion: myristate [c]=>[e] (r_1278_2)
   ATP [cytoplasm] + H2O [cytoplasm] + myristate [cytoplasm] -> H+ [cytoplasm] + ADP [cytoplasm] + phosphate [cytoplasm] + myristate [extracellular]
   Genes: KLMA_50118

17090. diffusion: myristate [e]<=>[c] (r_1673_2_rvs)
   myristate [extracellular] -> myristate [cytoplasm]
   Genes: KLMA_20459

17091. active diffusion: myristate [c]=>[e] (r_1278_3)
   ATP [cytoplasm] + H2O [cytoplasm] + myristate [cytoplasm] -> H+ [cytoplasm] + ADP [cytoplasm] + phosphate [cytoplasm] + myristate [extracellular]
   Genes: KLMA_70191

17092. diffusion: myristate [e]<=>[c] (r_1673_3_rvs)
   myristate [extracellular] -> myristate [cytoplasm]
   Genes: KLMA_80367

17093. active diffusion: myristate [c]=>[e] (r_1278_4)
   ATP [cytoplasm] + H2O [cytoplasm] + myristate [cytoplasm] -> H+ [cytoplasm] + ADP [cytoplasm] + phosphate [cytoplasm] + myristate [extracellular]
   Genes: KLMA_10710

17094. diffusion: myristate [e]<=>[c] (r_1673_4_rvs)
   myristate [extracellular] -> myristate [cytoplasm]
   Genes: KLMA_50592

17095. active diffusion: myristate [c]=>[e] (r_1278_5)
   ATP [cytoplasm] + H2O [cytoplasm] + myristate [cytoplasm] -> H+ [cytoplasm] + ADP [cytoplasm] + phosphate [cytoplasm] + myristate [extracellular]
   Genes: KLMA_50290

17096. diffusion: myristate [e]<=>[c] (r_1673_5_rvs)
   myristate [extracellular] -> myristate [cytoplasm]
   Genes: KLMA_10712

17097. active diffusion: myristate [c]=>[m] (r_1279_1)
   H2O [mitochondrion] + ATP [mitochondrion] + myristate [cytoplasm] -> H+ [mitochondrion] + ADP [mitochondrion] + phosphate [mitochondrion] + myristate [mitochondrion]
   Genes: KLMA_10257

17098. active diffusion: myristate [m]=>[c] (r_1280_1)
   H2O [mitochondrion] + ATP [mitochondrion] + myristate [mitochondrion] -> H+ [mitochondrion] + ADP [mitochondrion] + phosphate [mitochondrion] + myristate [cytoplasm]
   Genes: KLMA_80322

17099. active diffusion: myristate [c]=>[m] (r_1279_2)
   H2O [mitochondrion] + ATP [mitochondrion] + myristate [cytoplasm] -> H+ [mitochondrion] + ADP [mitochondrion] + phosphate [mitochondrion] + myristate [mitochondrion]
   Genes: KLMA_70251

17100. active diffusion: myristate [m]=>[c] (r_1280_10)
   H2O [mitochondrion] + ATP [mitochondrion] + myristate [mitochondrion] -> H+ [mitochondrion] + ADP [mitochondrion] + phosphate [mitochondrion] + myristate [cytoplasm]
   Genes: KLMA_10811

17101. active diffusion: myristate [c]=>[m] (r_1279_3)
   H2O [mitochondrion] + ATP [mitochondrion] + myristate [cytoplasm] -> H+ [mitochondrion] + ADP [mitochondrion] + phosphate [mitochondrion] + myristate [mitochondrion]
   Genes: KLMA_40573

17102. active diffusion: myristate [m]=>[c] (r_1280_11)
   H2O [mitochondrion] + ATP [mitochondrion] + myristate [mitochondrion] -> H+ [mitochondrion] + ADP [mitochondrion] + phosphate [mitochondrion] + myristate [cytoplasm]
   Genes: KLMA_20093

17103. diffusion: myristate [c]=>[m] (r_1672)
   myristate [cytoplasm] -> myristate [mitochondrion]
   Genes: KLMA_60104

17104. active diffusion: myristate [m]=>[c] (r_1280_12)
   H2O [mitochondrion] + ATP [mitochondrion] + myristate [mitochondrion] -> H+ [mitochondrion] + ADP [mitochondrion] + phosphate [mitochondrion] + myristate [cytoplasm]
   Genes: KLMA_50087

17105. diffusion: myristate [e]<=>[c] (r_1673_1_fwd)
   myristate [cytoplasm] -> myristate [extracellular]
   Genes: KLMA_20691

17106. diffusion: myristate [e]<=>[c] (r_1673_6_rvs)
   myristate [extracellular] -> myristate [cytoplasm]
   Genes: KLMA_50274

17107. diffusion: myristate [e]<=>[c] (r_1673_2_fwd)
   myristate [cytoplasm] -> myristate [extracellular]
   Genes: KLMA_20459

17108. diffusion: myristate [e]<=>[c] (r_1673_3_fwd)
   myristate [cytoplasm] -> myristate [extracellular]
   Genes: KLMA_80367

17109. diffusion: myristate [e]<=>[c] (r_1673_4_fwd)
   myristate [cytoplasm] -> myristate [extracellular]
   Genes: KLMA_50592

17110. diffusion: myristate [e]<=>[c] (r_1673_5_fwd)
   myristate [cytoplasm] -> myristate [extracellular]
   Genes: KLMA_10712

17111. diffusion: myristate [e]<=>[c] (r_1673_6_fwd)
   myristate [cytoplasm] -> myristate [extracellular]
   Genes: KLMA_50274

17112. diffusion: myristate [m]<=>[c] (r_1674_rvs)
   myristate [cytoplasm] -> myristate [mitochondrion]
   Genes: KLMA_50482

17113. active diffusion: myristate [m]=>[c] (r_1280_13)
   H2O [mitochondrion] + ATP [mitochondrion] + myristate [mitochondrion] -> H+ [mitochondrion] + ADP [mitochondrion] + phosphate [mitochondrion] + myristate [cytoplasm]
   Genes: KLMA_10353

17114. active diffusion: myristate [m]=>[c] (r_1280_14)
   H2O [mitochondrion] + ATP [mitochondrion] + myristate [mitochondrion] -> H+ [mitochondrion] + ADP [mitochondrion] + phosphate [mitochondrion] + myristate [cytoplasm]
   Genes: KLMA_60294

17115. active diffusion: myristate [m]=>[c] (r_1280_15)
   H2O [mitochondrion] + ATP [mitochondrion] + myristate [mitochondrion] -> H+ [mitochondrion] + ADP [mitochondrion] + phosphate [mitochondrion] + myristate [cytoplasm]
   Genes: KLMA_50195

17116. active diffusion: myristate [m]=>[c] (r_1280_16)
   H2O [mitochondrion] + ATP [mitochondrion] + myristate [mitochondrion] -> H+ [mitochondrion] + ADP [mitochondrion] + phosphate [mitochondrion] + myristate [cytoplasm]
   Genes: KLMA_20731

17117. active diffusion: myristate [m]=>[c] (r_1280_17)
   H2O [mitochondrion] + ATP [mitochondrion] + myristate [mitochondrion] -> H+ [mitochondrion] + ADP [mitochondrion] + phosphate [mitochondrion] + myristate [cytoplasm]
   Genes: KLMA_70202

17118. active diffusion: myristate [m]=>[c] (r_1280_18)
   H2O [mitochondrion] + ATP [mitochondrion] + myristate [mitochondrion] -> H+ [mitochondrion] + ADP [mitochondrion] + phosphate [mitochondrion] + myristate [cytoplasm]
   Genes: KLMA_40309

17119. active diffusion: myristate [m]=>[c] (r_1280_19)
   H2O [mitochondrion] + ATP [mitochondrion] + myristate [mitochondrion] -> H+ [mitochondrion] + ADP [mitochondrion] + phosphate [mitochondrion] + myristate [cytoplasm]
   Genes: KLMA_40459

17120. active diffusion: myristate [m]=>[c] (r_1280_2)
   H2O [mitochondrion] + ATP [mitochondrion] + myristate [mitochondrion] -> H+ [mitochondrion] + ADP [mitochondrion] + phosphate [mitochondrion] + myristate [cytoplasm]
   Genes: KLMA_30456

17121. active diffusion: myristate [m]=>[c] (r_1280_3)
   H2O [mitochondrion] + ATP [mitochondrion] + myristate [mitochondrion] -> H+ [mitochondrion] + ADP [mitochondrion] + phosphate [mitochondrion] + myristate [cytoplasm]
   Genes: KLMA_40511

17122. active diffusion: myristate [m]=>[c] (r_1280_4)
   H2O [mitochondrion] + ATP [mitochondrion] + myristate [mitochondrion] -> H+ [mitochondrion] + ADP [mitochondrion] + phosphate [mitochondrion] + myristate [cytoplasm]
   Genes: KLMA_60198

17123. active diffusion: myristate [m]=>[c] (r_1280_5)
   H2O [mitochondrion] + ATP [mitochondrion] + myristate [mitochondrion] -> H+ [mitochondrion] + ADP [mitochondrion] + phosphate [mitochondrion] + myristate [cytoplasm]
   Genes: KLMA_70295

17124. active diffusion: myristate [m]=>[c] (r_1280_6)
   H2O [mitochondrion] + ATP [mitochondrion] + myristate [mitochondrion] -> H+ [mitochondrion] + ADP [mitochondrion] + phosphate [mitochondrion] + myristate [cytoplasm]
   Genes: KLMA_20626

17125. active diffusion: myristate [m]=>[c] (r_1280_7)
   H2O [mitochondrion] + ATP [mitochondrion] + myristate [mitochondrion] -> H+ [mitochondrion] + ADP [mitochondrion] + phosphate [mitochondrion] + myristate [cytoplasm]
   Genes: KLMA_80337

17126. active diffusion: myristate [m]=>[c] (r_1280_8)
   H2O [mitochondrion] + ATP [mitochondrion] + myristate [mitochondrion] -> H+ [mitochondrion] + ADP [mitochondrion] + phosphate [mitochondrion] + myristate [cytoplasm]
   Genes: KLMA_50550

17127. active diffusion: myristate [m]=>[c] (r_1280_9)
   H2O [mitochondrion] + ATP [mitochondrion] + myristate [mitochondrion] -> H+ [mitochondrion] + ADP [mitochondrion] + phosphate [mitochondrion] + myristate [cytoplasm]
   Genes: KLMA_20424

17128. diffusion: myristate [m]<=>[c] (r_1674_fwd)
   myristate [mitochondrion] -> myristate [cytoplasm]
   Genes: KLMA_50482

17129. diffusion: myristate [m]=>[c] (r_1675)
   myristate [mitochondrion] -> myristate [cytoplasm]
   Genes: KLMA_20433

17130. active diffusion: nicotinate [c]=>[e] (r_1282_1)
   ATP [cytoplasm] + H2O [cytoplasm] + nicotinate [cytoplasm] -> H+ [cytoplasm] + ADP [cytoplasm] + phosphate [cytoplasm] + nicotinate [extracellular]
   Genes: KLMA_20471

17131. active diffusion: nicotinate [e]=>[c] (r_1283_1)
   ATP [cytoplasm] + H2O [cytoplasm] + nicotinate [extracellular] -> H+ [cytoplasm] + ADP [cytoplasm] + phosphate [cytoplasm] + nicotinate [cytoplasm]
   Genes: KLMA_10655

17132. active diffusion: nicotinate [c]=>[e] (r_1282_2)
   ATP [cytoplasm] + H2O [cytoplasm] + nicotinate [cytoplasm] -> H+ [cytoplasm] + ADP [cytoplasm] + phosphate [cytoplasm] + nicotinate [extracellular]
   Genes: KLMA_10655

17133. active diffusion: nicotinate [e]=>[c] (r_1283_2)
   ATP [cytoplasm] + H2O [cytoplasm] + nicotinate [extracellular] -> H+ [cytoplasm] + ADP [cytoplasm] + phosphate [cytoplasm] + nicotinate [cytoplasm]
   Genes: KLMA_40244

17134. active diffusion: nicotinate [c]=>[e] (r_1282_3)
   ATP [cytoplasm] + H2O [cytoplasm] + nicotinate [cytoplasm] -> H+ [cytoplasm] + ADP [cytoplasm] + phosphate [cytoplasm] + nicotinate [extracellular]
   Genes: KLMA_40244

17135. active diffusion: nicotinate [e]=>[c] (r_1283_3)
   ATP [cytoplasm] + H2O [cytoplasm] + nicotinate [extracellular] -> H+ [cytoplasm] + ADP [cytoplasm] + phosphate [cytoplasm] + nicotinate [cytoplasm]
   Genes: KLMA_40245

17136. active diffusion: nicotinate [c]=>[e] (r_1282_4)
   ATP [cytoplasm] + H2O [cytoplasm] + nicotinate [cytoplasm] -> H+ [cytoplasm] + ADP [cytoplasm] + phosphate [cytoplasm] + nicotinate [extracellular]
   Genes: KLMA_40245

17137. active diffusion: nicotinate [e]=>[c] (r_1283_4)
   ATP [cytoplasm] + H2O [cytoplasm] + nicotinate [extracellular] -> H+ [cytoplasm] + ADP [cytoplasm] + phosphate [cytoplasm] + nicotinate [cytoplasm]
   Genes: KLMA_10653

17138. active diffusion: nicotinate [c]=>[e] (r_1282_5)
   ATP [cytoplasm] + H2O [cytoplasm] + nicotinate [cytoplasm] -> H+ [cytoplasm] + ADP [cytoplasm] + phosphate [cytoplasm] + nicotinate [extracellular]
   Genes: KLMA_10653

17139. antiport: H+ vs nicotinate [e]<=>[c] (r_1478_10_fwd)
   H+ [extracellular] + nicotinate [extracellular] -> H+ [cytoplasm] + nicotinate [cytoplasm]
   Genes: KLMA_20284

17140. antiport: H+ vs nicotinate [e]<=>[c] (r_1478_10_rvs)
   H+ [cytoplasm] + nicotinate [cytoplasm] -> H+ [extracellular] + nicotinate [extracellular]
   Genes: KLMA_20284

17141. antiport: H+ vs nicotinate [e]<=>[c] (r_1478_11_fwd)
   H+ [extracellular] + nicotinate [extracellular] -> H+ [cytoplasm] + nicotinate [cytoplasm]
   Genes: KLMA_30001

17142. antiport: H+ vs nicotinate [e]<=>[c] (r_1478_11_rvs)
   H+ [cytoplasm] + nicotinate [cytoplasm] -> H+ [extracellular] + nicotinate [extracellular]
   Genes: KLMA_30001

17143. antiport: H+ vs nicotinate [e]<=>[c] (r_1478_12_fwd)
   H+ [extracellular] + nicotinate [extracellular] -> H+ [cytoplasm] + nicotinate [cytoplasm]
   Genes: KLMA_30601

17144. antiport: H+ vs nicotinate [e]<=>[c] (r_1478_12_rvs)
   H+ [cytoplasm] + nicotinate [cytoplasm] -> H+ [extracellular] + nicotinate [extracellular]
   Genes: KLMA_30601

17145. antiport: H+ vs nicotinate [e]<=>[c] (r_1478_13_fwd)
   H+ [extracellular] + nicotinate [extracellular] -> H+ [cytoplasm] + nicotinate [cytoplasm]
   Genes: KLMA_30672

17146. antiport: H+ vs nicotinate [e]<=>[c] (r_1478_13_rvs)
   H+ [cytoplasm] + nicotinate [cytoplasm] -> H+ [extracellular] + nicotinate [extracellular]
   Genes: KLMA_30672

17147. antiport: H+ vs nicotinate [e]<=>[c] (r_1478_14_fwd)
   H+ [extracellular] + nicotinate [extracellular] -> H+ [cytoplasm] + nicotinate [cytoplasm]
   Genes: KLMA_40006

17148. antiport: H+ vs nicotinate [e]<=>[c] (r_1478_14_rvs)
   H+ [cytoplasm] + nicotinate [cytoplasm] -> H+ [extracellular] + nicotinate [extracellular]
   Genes: KLMA_40006

17149. antiport: H+ vs nicotinate [e]<=>[c] (r_1478_15_fwd)
   H+ [extracellular] + nicotinate [extracellular] -> H+ [cytoplasm] + nicotinate [cytoplasm]
   Genes: KLMA_50001

17150. antiport: H+ vs nicotinate [e]<=>[c] (r_1478_15_rvs)
   H+ [cytoplasm] + nicotinate [cytoplasm] -> H+ [extracellular] + nicotinate [extracellular]
   Genes: KLMA_50001

17151. antiport: H+ vs nicotinate [e]<=>[c] (r_1478_16_fwd)
   H+ [extracellular] + nicotinate [extracellular] -> H+ [cytoplasm] + nicotinate [cytoplasm]
   Genes: KLMA_50121

17152. antiport: H+ vs nicotinate [e]<=>[c] (r_1478_16_rvs)
   H+ [cytoplasm] + nicotinate [cytoplasm] -> H+ [extracellular] + nicotinate [extracellular]
   Genes: KLMA_50121

17153. antiport: H+ vs nicotinate [e]<=>[c] (r_1478_17_fwd)
   H+ [extracellular] + nicotinate [extracellular] -> H+ [cytoplasm] + nicotinate [cytoplasm]
   Genes: KLMA_60558

17154. antiport: H+ vs nicotinate [e]<=>[c] (r_1478_17_rvs)
   H+ [cytoplasm] + nicotinate [cytoplasm] -> H+ [extracellular] + nicotinate [extracellular]
   Genes: KLMA_60558

17155. antiport: H+ vs nicotinate [e]<=>[c] (r_1478_18_fwd)
   H+ [extracellular] + nicotinate [extracellular] -> H+ [cytoplasm] + nicotinate [cytoplasm]
   Genes: KLMA_70001

17156. antiport: H+ vs nicotinate [e]<=>[c] (r_1478_18_rvs)
   H+ [cytoplasm] + nicotinate [cytoplasm] -> H+ [extracellular] + nicotinate [extracellular]
   Genes: KLMA_70001

17157. antiport: H+ vs nicotinate [e]<=>[c] (r_1478_19_fwd)
   H+ [extracellular] + nicotinate [extracellular] -> H+ [cytoplasm] + nicotinate [cytoplasm]
   Genes: KLMA_50233

17158. antiport: H+ vs nicotinate [e]<=>[c] (r_1478_19_rvs)
   H+ [cytoplasm] + nicotinate [cytoplasm] -> H+ [extracellular] + nicotinate [extracellular]
   Genes: KLMA_50233

17159. antiport: H+ vs nicotinate [e]<=>[c] (r_1478_1_fwd)
   H+ [extracellular] + nicotinate [extracellular] -> H+ [cytoplasm] + nicotinate [cytoplasm]
   Genes: KLMA_80174

17160. antiport: H+ vs nicotinate [e]<=>[c] (r_1478_1_rvs)
   H+ [cytoplasm] + nicotinate [cytoplasm] -> H+ [extracellular] + nicotinate [extracellular]
   Genes: KLMA_80174

17161. antiport: H+ vs nicotinate [e]<=>[c] (r_1478_20_fwd)
   H+ [extracellular] + nicotinate [extracellular] -> H+ [cytoplasm] + nicotinate [cytoplasm]
   Genes: KLMA_50332

17162. antiport: H+ vs nicotinate [e]<=>[c] (r_1478_20_rvs)
   H+ [cytoplasm] + nicotinate [cytoplasm] -> H+ [extracellular] + nicotinate [extracellular]
   Genes: KLMA_50332

17163. antiport: H+ vs nicotinate [e]<=>[c] (r_1478_21_fwd)
   H+ [extracellular] + nicotinate [extracellular] -> H+ [cytoplasm] + nicotinate [cytoplasm]
   Genes: KLMA_80074

17164. antiport: H+ vs nicotinate [e]<=>[c] (r_1478_21_rvs)
   H+ [cytoplasm] + nicotinate [cytoplasm] -> H+ [extracellular] + nicotinate [extracellular]
   Genes: KLMA_80074

17165. antiport: H+ vs nicotinate [e]<=>[c] (r_1478_22_fwd)
   H+ [extracellular] + nicotinate [extracellular] -> H+ [cytoplasm] + nicotinate [cytoplasm]
   Genes: KLMA_10475

17166. antiport: H+ vs nicotinate [e]<=>[c] (r_1478_22_rvs)
   H+ [cytoplasm] + nicotinate [cytoplasm] -> H+ [extracellular] + nicotinate [extracellular]
   Genes: KLMA_10475

17167. antiport: H+ vs nicotinate [e]<=>[c] (r_1478_23_fwd)
   H+ [extracellular] + nicotinate [extracellular] -> H+ [cytoplasm] + nicotinate [cytoplasm]
   Genes: KLMA_40096

17168. antiport: H+ vs nicotinate [e]<=>[c] (r_1478_23_rvs)
   H+ [cytoplasm] + nicotinate [cytoplasm] -> H+ [extracellular] + nicotinate [extracellular]
   Genes: KLMA_40096

17169. antiport: H+ vs nicotinate [e]<=>[c] (r_1478_24_fwd)
   H+ [extracellular] + nicotinate [extracellular] -> H+ [cytoplasm] + nicotinate [cytoplasm]
   Genes: KLMA_20544

17170. antiport: H+ vs nicotinate [e]<=>[c] (r_1478_24_rvs)
   H+ [cytoplasm] + nicotinate [cytoplasm] -> H+ [extracellular] + nicotinate [extracellular]
   Genes: KLMA_20544

17171. antiport: H+ vs nicotinate [e]<=>[c] (r_1478_25_fwd)
   H+ [extracellular] + nicotinate [extracellular] -> H+ [cytoplasm] + nicotinate [cytoplasm]
   Genes: KLMA_20151

17172. antiport: H+ vs nicotinate [e]<=>[c] (r_1478_25_rvs)
   H+ [cytoplasm] + nicotinate [cytoplasm] -> H+ [extracellular] + nicotinate [extracellular]
   Genes: KLMA_20151

17173. antiport: H+ vs nicotinate [e]<=>[c] (r_1478_26_fwd)
   H+ [extracellular] + nicotinate [extracellular] -> H+ [cytoplasm] + nicotinate [cytoplasm]
   Genes: KLMA_10831

17174. antiport: H+ vs nicotinate [e]<=>[c] (r_1478_26_rvs)
   H+ [cytoplasm] + nicotinate [cytoplasm] -> H+ [extracellular] + nicotinate [extracellular]
   Genes: KLMA_10831

17175. antiport: H+ vs nicotinate [e]<=>[c] (r_1478_27_fwd)
   H+ [extracellular] + nicotinate [extracellular] -> H+ [cytoplasm] + nicotinate [cytoplasm]
   Genes: KLMA_40019

17176. antiport: H+ vs nicotinate [e]<=>[c] (r_1478_27_rvs)
   H+ [cytoplasm] + nicotinate [cytoplasm] -> H+ [extracellular] + nicotinate [extracellular]
   Genes: KLMA_40019

17177. antiport: H+ vs nicotinate [e]<=>[c] (r_1478_28_fwd)
   H+ [extracellular] + nicotinate [extracellular] -> H+ [cytoplasm] + nicotinate [cytoplasm]
   Genes: KLMA_40084

17178. antiport: H+ vs nicotinate [e]<=>[c] (r_1478_28_rvs)
   H+ [cytoplasm] + nicotinate [cytoplasm] -> H+ [extracellular] + nicotinate [extracellular]
   Genes: KLMA_40084

17179. antiport: H+ vs nicotinate [e]<=>[c] (r_1478_29_fwd)
   H+ [extracellular] + nicotinate [extracellular] -> H+ [cytoplasm] + nicotinate [cytoplasm]
   Genes: KLMA_50139

17180. antiport: H+ vs nicotinate [e]<=>[c] (r_1478_29_rvs)
   H+ [cytoplasm] + nicotinate [cytoplasm] -> H+ [extracellular] + nicotinate [extracellular]
   Genes: KLMA_50139

17181. antiport: H+ vs nicotinate [e]<=>[c] (r_1478_2_fwd)
   H+ [extracellular] + nicotinate [extracellular] -> H+ [cytoplasm] + nicotinate [cytoplasm]
   Genes: KLMA_10635

17182. antiport: H+ vs nicotinate [e]<=>[c] (r_1478_2_rvs)
   H+ [cytoplasm] + nicotinate [cytoplasm] -> H+ [extracellular] + nicotinate [extracellular]
   Genes: KLMA_10635

17183. antiport: H+ vs nicotinate [e]<=>[c] (r_1478_3_fwd)
   H+ [extracellular] + nicotinate [extracellular] -> H+ [cytoplasm] + nicotinate [cytoplasm]
   Genes: KLMA_60414

17184. antiport: H+ vs nicotinate [e]<=>[c] (r_1478_3_rvs)
   H+ [cytoplasm] + nicotinate [cytoplasm] -> H+ [extracellular] + nicotinate [extracellular]
   Genes: KLMA_60414

17185. antiport: H+ vs nicotinate [e]<=>[c] (r_1478_4_fwd)
   H+ [extracellular] + nicotinate [extracellular] -> H+ [cytoplasm] + nicotinate [cytoplasm]
   Genes: KLMA_10789

17186. antiport: H+ vs nicotinate [e]<=>[c] (r_1478_4_rvs)
   H+ [cytoplasm] + nicotinate [cytoplasm] -> H+ [extracellular] + nicotinate [extracellular]
   Genes: KLMA_10789

17187. antiport: H+ vs nicotinate [e]<=>[c] (r_1478_5_fwd)
   H+ [extracellular] + nicotinate [extracellular] -> H+ [cytoplasm] + nicotinate [cytoplasm]
   Genes: KLMA_10370

17188. antiport: H+ vs nicotinate [e]<=>[c] (r_1478_5_rvs)
   H+ [cytoplasm] + nicotinate [cytoplasm] -> H+ [extracellular] + nicotinate [extracellular]
   Genes: KLMA_10370

17189. antiport: H+ vs nicotinate [e]<=>[c] (r_1478_6_fwd)
   H+ [extracellular] + nicotinate [extracellular] -> H+ [cytoplasm] + nicotinate [cytoplasm]
   Genes: KLMA_20826

17190. antiport: H+ vs nicotinate [e]<=>[c] (r_1478_6_rvs)
   H+ [cytoplasm] + nicotinate [cytoplasm] -> H+ [extracellular] + nicotinate [extracellular]
   Genes: KLMA_20826

17191. antiport: H+ vs nicotinate [e]<=>[c] (r_1478_7_fwd)
   H+ [extracellular] + nicotinate [extracellular] -> H+ [cytoplasm] + nicotinate [cytoplasm]
   Genes: KLMA_80071

17192. antiport: H+ vs nicotinate [e]<=>[c] (r_1478_7_rvs)
   H+ [cytoplasm] + nicotinate [cytoplasm] -> H+ [extracellular] + nicotinate [extracellular]
   Genes: KLMA_80071

17193. antiport: H+ vs nicotinate [e]<=>[c] (r_1478_8_fwd)
   H+ [extracellular] + nicotinate [extracellular] -> H+ [cytoplasm] + nicotinate [cytoplasm]
   Genes: KLMA_20258

17194. antiport: H+ vs nicotinate [e]<=>[c] (r_1478_8_rvs)
   H+ [cytoplasm] + nicotinate [cytoplasm] -> H+ [extracellular] + nicotinate [extracellular]
   Genes: KLMA_20258

17195. antiport: H+ vs nicotinate [e]<=>[c] (r_1478_9_fwd)
   H+ [extracellular] + nicotinate [extracellular] -> H+ [cytoplasm] + nicotinate [cytoplasm]
   Genes: KLMA_10009

17196. antiport: H+ vs nicotinate [e]<=>[c] (r_1478_9_rvs)
   H+ [cytoplasm] + nicotinate [cytoplasm] -> H+ [extracellular] + nicotinate [extracellular]
   Genes: KLMA_10009

17197. active diffusion: nitric oxide [c]=>[e] (r_1284_1)
   ATP [cytoplasm] + H2O [cytoplasm] + nitric oxide [cytoplasm] -> H+ [cytoplasm] + ADP [cytoplasm] + phosphate [cytoplasm] + nitric oxide [extracellular]
   Genes: KLMA_20471

17198. active diffusion: nitric oxide [e]=>[c] (r_1285_1)
   ATP [cytoplasm] + H2O [cytoplasm] + nitric oxide [extracellular] -> H+ [cytoplasm] + ADP [cytoplasm] + phosphate [cytoplasm] + nitric oxide [cytoplasm]
   Genes: KLMA_10655

17199. active diffusion: nitric oxide [c]=>[e] (r_1284_2)
   ATP [cytoplasm] + H2O [cytoplasm] + nitric oxide [cytoplasm] -> H+ [cytoplasm] + ADP [cytoplasm] + phosphate [cytoplasm] + nitric oxide [extracellular]
   Genes: KLMA_10655

17200. active diffusion: nitric oxide [e]=>[c] (r_1285_2)
   ATP [cytoplasm] + H2O [cytoplasm] + nitric oxide [extracellular] -> H+ [cytoplasm] + ADP [cytoplasm] + phosphate [cytoplasm] + nitric oxide [cytoplasm]
   Genes: KLMA_40244

17201. active diffusion: nitric oxide [c]=>[e] (r_1284_3)
   ATP [cytoplasm] + H2O [cytoplasm] + nitric oxide [cytoplasm] -> H+ [cytoplasm] + ADP [cytoplasm] + phosphate [cytoplasm] + nitric oxide [extracellular]
   Genes: KLMA_40244

17202. active diffusion: nitric oxide [e]=>[c] (r_1285_3)
   ATP [cytoplasm] + H2O [cytoplasm] + nitric oxide [extracellular] -> H+ [cytoplasm] + ADP [cytoplasm] + phosphate [cytoplasm] + nitric oxide [cytoplasm]
   Genes: KLMA_40245

17203. active diffusion: nitric oxide [c]=>[e] (r_1284_4)
   ATP [cytoplasm] + H2O [cytoplasm] + nitric oxide [cytoplasm] -> H+ [cytoplasm] + ADP [cytoplasm] + phosphate [cytoplasm] + nitric oxide [extracellular]
   Genes: KLMA_40245

17204. active diffusion: nitric oxide [e]=>[c] (r_1285_4)
   ATP [cytoplasm] + H2O [cytoplasm] + nitric oxide [extracellular] -> H+ [cytoplasm] + ADP [cytoplasm] + phosphate [cytoplasm] + nitric oxide [cytoplasm]
   Genes: KLMA_10653

17205. active diffusion: nitric oxide [c]=>[e] (r_1284_5)
   ATP [cytoplasm] + H2O [cytoplasm] + nitric oxide [cytoplasm] -> H+ [cytoplasm] + ADP [cytoplasm] + phosphate [cytoplasm] + nitric oxide [extracellular]
   Genes: KLMA_10653

17206. antiport: H+ vs nitric oxide [e]<=>[c] (r_1479_10_rvs)
   H+ [cytoplasm] + nitric oxide [extracellular] -> H+ [extracellular] + nitric oxide [cytoplasm]
   Genes: KLMA_30001

17207. antiport: H+ vs nitric oxide [e]<=>[c] (r_1479_10_fwd)
   H+ [extracellular] + nitric oxide [cytoplasm] -> H+ [cytoplasm] + nitric oxide [extracellular]
   Genes: KLMA_30001

17208. antiport: H+ vs nitric oxide [e]<=>[c] (r_1479_11_rvs)
   H+ [cytoplasm] + nitric oxide [extracellular] -> H+ [extracellular] + nitric oxide [cytoplasm]
   Genes: KLMA_50001

17209. antiport: H+ vs nitric oxide [e]<=>[c] (r_1479_11_fwd)
   H+ [extracellular] + nitric oxide [cytoplasm] -> H+ [cytoplasm] + nitric oxide [extracellular]
   Genes: KLMA_50001

17210. antiport: H+ vs nitric oxide [e]<=>[c] (r_1479_12_rvs)
   H+ [cytoplasm] + nitric oxide [extracellular] -> H+ [extracellular] + nitric oxide [cytoplasm]
   Genes: KLMA_50327

17211. antiport: H+ vs nitric oxide [e]<=>[c] (r_1479_12_fwd)
   H+ [extracellular] + nitric oxide [cytoplasm] -> H+ [cytoplasm] + nitric oxide [extracellular]
   Genes: KLMA_50327

17212. antiport: H+ vs nitric oxide [e]<=>[c] (r_1479_13_rvs)
   H+ [cytoplasm] + nitric oxide [extracellular] -> H+ [extracellular] + nitric oxide [cytoplasm]
   Genes: KLMA_60558

17213. antiport: H+ vs nitric oxide [e]<=>[c] (r_1479_13_fwd)
   H+ [extracellular] + nitric oxide [cytoplasm] -> H+ [cytoplasm] + nitric oxide [extracellular]
   Genes: KLMA_60558

17214. antiport: H+ vs nitric oxide [e]<=>[c] (r_1479_14_rvs)
   H+ [cytoplasm] + nitric oxide [extracellular] -> H+ [extracellular] + nitric oxide [cytoplasm]
   Genes: KLMA_70001

17215. antiport: H+ vs nitric oxide [e]<=>[c] (r_1479_14_fwd)
   H+ [extracellular] + nitric oxide [cytoplasm] -> H+ [cytoplasm] + nitric oxide [extracellular]
   Genes: KLMA_70001

17216. antiport: H+ vs nitric oxide [e]<=>[c] (r_1479_15_rvs)
   H+ [cytoplasm] + nitric oxide [extracellular] -> H+ [extracellular] + nitric oxide [cytoplasm]
   Genes: KLMA_50233

17217. antiport: H+ vs nitric oxide [e]<=>[c] (r_1479_15_fwd)
   H+ [extracellular] + nitric oxide [cytoplasm] -> H+ [cytoplasm] + nitric oxide [extracellular]
   Genes: KLMA_50233

17218. antiport: H+ vs nitric oxide [e]<=>[c] (r_1479_16_rvs)
   H+ [cytoplasm] + nitric oxide [extracellular] -> H+ [extracellular] + nitric oxide [cytoplasm]
   Genes: KLMA_30276

17219. antiport: H+ vs nitric oxide [e]<=>[c] (r_1479_16_fwd)
   H+ [extracellular] + nitric oxide [cytoplasm] -> H+ [cytoplasm] + nitric oxide [extracellular]
   Genes: KLMA_30276

17220. antiport: H+ vs nitric oxide [e]<=>[c] (r_1479_17_rvs)
   H+ [cytoplasm] + nitric oxide [extracellular] -> H+ [extracellular] + nitric oxide [cytoplasm]
   Genes: KLMA_40096

17221. antiport: H+ vs nitric oxide [e]<=>[c] (r_1479_17_fwd)
   H+ [extracellular] + nitric oxide [cytoplasm] -> H+ [cytoplasm] + nitric oxide [extracellular]
   Genes: KLMA_40096

17222. antiport: H+ vs nitric oxide [e]<=>[c] (r_1479_18_rvs)
   H+ [cytoplasm] + nitric oxide [extracellular] -> H+ [extracellular] + nitric oxide [cytoplasm]
   Genes: KLMA_20544

17223. antiport: H+ vs nitric oxide [e]<=>[c] (r_1479_18_fwd)
   H+ [extracellular] + nitric oxide [cytoplasm] -> H+ [cytoplasm] + nitric oxide [extracellular]
   Genes: KLMA_20544

17224. antiport: H+ vs nitric oxide [e]<=>[c] (r_1479_19_rvs)
   H+ [cytoplasm] + nitric oxide [extracellular] -> H+ [extracellular] + nitric oxide [cytoplasm]
   Genes: KLMA_20151

17225. antiport: H+ vs nitric oxide [e]<=>[c] (r_1479_19_fwd)
   H+ [extracellular] + nitric oxide [cytoplasm] -> H+ [cytoplasm] + nitric oxide [extracellular]
   Genes: KLMA_20151

17226. antiport: H+ vs nitric oxide [e]<=>[c] (r_1479_1_rvs)
   H+ [cytoplasm] + nitric oxide [extracellular] -> H+ [extracellular] + nitric oxide [cytoplasm]
   Genes: KLMA_80174

17227. antiport: H+ vs nitric oxide [e]<=>[c] (r_1479_1_fwd)
   H+ [extracellular] + nitric oxide [cytoplasm] -> H+ [cytoplasm] + nitric oxide [extracellular]
   Genes: KLMA_80174

17228. antiport: H+ vs nitric oxide [e]<=>[c] (r_1479_20_rvs)
   H+ [cytoplasm] + nitric oxide [extracellular] -> H+ [extracellular] + nitric oxide [cytoplasm]
   Genes: KLMA_40084

17229. antiport: H+ vs nitric oxide [e]<=>[c] (r_1479_20_fwd)
   H+ [extracellular] + nitric oxide [cytoplasm] -> H+ [cytoplasm] + nitric oxide [extracellular]
   Genes: KLMA_40084

17230. antiport: H+ vs nitric oxide [e]<=>[c] (r_1479_21_rvs)
   H+ [cytoplasm] + nitric oxide [extracellular] -> H+ [extracellular] + nitric oxide [cytoplasm]
   Genes: KLMA_50139

17231. antiport: H+ vs nitric oxide [e]<=>[c] (r_1479_21_fwd)
   H+ [extracellular] + nitric oxide [cytoplasm] -> H+ [cytoplasm] + nitric oxide [extracellular]
   Genes: KLMA_50139

17232. antiport: H+ vs nitric oxide [e]<=>[c] (r_1479_2_rvs)
   H+ [cytoplasm] + nitric oxide [extracellular] -> H+ [extracellular] + nitric oxide [cytoplasm]
   Genes: KLMA_10519

17233. antiport: H+ vs nitric oxide [e]<=>[c] (r_1479_2_fwd)
   H+ [extracellular] + nitric oxide [cytoplasm] -> H+ [cytoplasm] + nitric oxide [extracellular]
   Genes: KLMA_10519

17234. antiport: H+ vs nitric oxide [e]<=>[c] (r_1479_3_rvs)
   H+ [cytoplasm] + nitric oxide [extracellular] -> H+ [extracellular] + nitric oxide [cytoplasm]
   Genes: KLMA_10008

17235. antiport: H+ vs nitric oxide [e]<=>[c] (r_1479_3_fwd)
   H+ [extracellular] + nitric oxide [cytoplasm] -> H+ [cytoplasm] + nitric oxide [extracellular]
   Genes: KLMA_10008

17236. antiport: H+ vs nitric oxide [e]<=>[c] (r_1479_4_rvs)
   H+ [cytoplasm] + nitric oxide [extracellular] -> H+ [extracellular] + nitric oxide [cytoplasm]
   Genes: KLMA_10010

17237. antiport: H+ vs nitric oxide [e]<=>[c] (r_1479_4_fwd)
   H+ [extracellular] + nitric oxide [cytoplasm] -> H+ [cytoplasm] + nitric oxide [extracellular]
   Genes: KLMA_10010

17238. antiport: H+ vs nitric oxide [e]<=>[c] (r_1479_5_rvs)
   H+ [cytoplasm] + nitric oxide [extracellular] -> H+ [extracellular] + nitric oxide [cytoplasm]
   Genes: KLMA_40087

17239. antiport: H+ vs nitric oxide [e]<=>[c] (r_1479_5_fwd)
   H+ [extracellular] + nitric oxide [cytoplasm] -> H+ [cytoplasm] + nitric oxide [extracellular]
   Genes: KLMA_40087

17240. antiport: H+ vs nitric oxide [e]<=>[c] (r_1479_6_rvs)
   H+ [cytoplasm] + nitric oxide [extracellular] -> H+ [extracellular] + nitric oxide [cytoplasm]
   Genes: KLMA_10789

17241. antiport: H+ vs nitric oxide [e]<=>[c] (r_1479_6_fwd)
   H+ [extracellular] + nitric oxide [cytoplasm] -> H+ [cytoplasm] + nitric oxide [extracellular]
   Genes: KLMA_10789

17242. antiport: H+ vs nitric oxide [e]<=>[c] (r_1479_7_rvs)
   H+ [cytoplasm] + nitric oxide [extracellular] -> H+ [extracellular] + nitric oxide [cytoplasm]
   Genes: KLMA_40627

17243. antiport: H+ vs nitric oxide [e]<=>[c] (r_1479_7_fwd)
   H+ [extracellular] + nitric oxide [cytoplasm] -> H+ [cytoplasm] + nitric oxide [extracellular]
   Genes: KLMA_40627